One subsystem of AGORA2 Lactococcus garvieae UNIUD074, a genome-scale metabolic model of Lactococcus garvieae UNIUD074, version 2.01: 3 reactions and 7 genes.
Reactions are grouped by the subsystem they have in other AGORA2 strains.

1. UDP-apiose:apigenin 7-O-beta-D-glucoside 2-O-beta-D-apiofuranosyltransferase
   Apigenin 7-O-beta-D-glucoside + UDP-apiose ⇌ Apigenin 7-O-[beta-D-apiosyl-(1->2)-beta-D-glucoside] + proton + UDP  (cytoplasm)
   Genes: GEQ_RS0101110

2. Digalacturonate hydrolase
   Digalacturonate + Water ⇌ 2 D-Galacturonate  (cytoplasm)
   Genes: GEQ_RS0106735

3. sucrose hydrolyzing enzyme, EC 3.2.1.26
   Water + Sucrose → D-Fructose + D-glucose  (cytoplasm)
   Genes: WP_004257902.1 or WP_019298878.1 or GEQ_RS0105175 or GEQ_RS0104525 or WP_019299294.1

Subsystem: Plant polysaccharide degradation